MGYG000308428.gff (ParkinsonLab/ChickenGIT_modeling): acetate conversion to acetyl-CoA
Organism: an organism or community that the file does not name
3 reactions.

1. Acetate:CoA ligase (AMP-forming) (rxn00175_c0), EC 6.2.1.1
   ATP + CoA + Acetate => PPi + H+ + AMP + Acetyl-CoA  (cytosol)
   KEGG R00235; MetaNetX MNXR95413

2. ATP:acetate adenylyltransferase (rxn00226_c0), EC 6.2.1.1
   ATP + Acetate => PPi + Acetyl adenylate  (cytosol)
   KEGG R00316; MetaNetX MNXR105307

3. acetyl adenylate:CoA acetyltransferase (rxn00176_c0), EC 6.2.1.1
   CoA + Acetyl adenylate => H+ + AMP + Acetyl-CoA  (cytosol)
   KEGG R00236; MetaNetX MNXR105304